Glycolysis / Gluconeogenesis in Microcystis aeruginosa PCC 9809
Subsystem of Microcystis_aeruginosa_PCC_9809_net_KBase_model (jackmeersman/ComputationalBiologyResearch), a genome-scale metabolic model of Microcystis aeruginosa PCC 9809. It holds 23 reactions and 34 genes.
The model file names no subsystems; reactions are grouped by the subsystem or pathway that their identifiers have in BiGG, VMH, KEGG or MetaCyc, so a group may be only a fragment of its pathway.

reaction | equation | compartment | EC | gene rule | PMID
ATP oxaloacetate carboxy lyase transphosphorylatingphosphoenolpyruvate forming | ATP + Oxaloacetate -> ADP + CO2 + Phosphoenolpyruvate | cytosol_0 | 4.1.1.49 | kb|g.24956.CDS.594 | -
ITP oxaloacetate carboxy lyase adding ITP phosphoenolpyruvate forming | Oxaloacetate + ITP <-> CO2 + Phosphoenolpyruvate + IDP | cytosol_0 | 4.1.1.32 | kb|g.24956.CDS.1876 | -
ATP pyruvate 2 O phosphotransferase | ATP + Pyruvate <-> ADP + Phosphoenolpyruvate + H+ | cytosol_0 | 2.7.1.40 | kb|g.24956.CDS.1546 or kb|g.24956.CDS.4179 | -
2 phospho D glycerate hydro lyase phosphoenolpyruvate forming | 2-Phospho-D-glycerate <-> H2O + Phosphoenolpyruvate | cytosol_0 | 4.2.1.11 | ((kb|g.24956.CDS.3113)) or ((kb|g.24956.CDS.1836)) | -
GTP oxaloacetate carboxy lyase adding GTPphosphoenolpyruvate forming | Oxaloacetate + GTP -> CO2 + GDP + Phosphoenolpyruvate | cytosol_0 | 4.1.1.32 | kb|g.24956.CDS.1876 | -
(S)-Lactate:NAD+ oxidoreductase | NAD + L-Lactate <-> NADH + Pyruvate + H+ | cytosol_0 | 1.1.1.27 | ((kb|g.24956.CDS.158)) or ((kb|g.24956.CDS.158)) | -
pyruvate thiamin diphosphate acetaldehydetransferase decarboxylating | Pyruvate + TPP + H+ -> CO2 + 2-Hydroxyethyl-ThPP | cytosol_0 | 1.2.4.1, 2.2.1.6, 4.1.1.1 | ((kb|g.24956.CDS.1403)) or ((kb|g.24956.CDS.2247) and (kb|g.24956.CDS.939)) or ((kb|g.24956.CDS.43) and (kb|g.24956.CDS.4322)) or ((kb|g.24956.CDS.1403)) | -
2-(alpha-Hydroxyethyl)thiamine diphosphate:lipoamide | Lipoamide + 2-Hydroxyethyl-ThPP <-> TPP + S-Acetyldihydrolipoamide | cytosol_0 | 1.2.4.1 | (kb|g.24956.CDS.4322) and (kb|g.24956.CDS.43) | -
rxn00544 | TPP + Acetaldehyde <-> 2-Hydroxyethyl-ThPP | cytosol_0 | 4.1.1.1 | ((kb|g.24956.CDS.1403)) or ((kb|g.24956.CDS.1403)) | -
acetyl-CoA:enzyme N6-(dihydrolipoyl)lysine S-acetyltransferase | Acetyl-CoA + Dihydrolipoamide <-> CoA + S-Acetyldihydrolipoamide | cytosol_0 | 2.3.1.12 | kb|g.24956.CDS.1211 | -
ATP beta D glucose 6 phosphotransferase | ATP + beta-D-Glucose <-> ADP + H+ + beta-D-Glucose 6-phosphate | cytosol_0 | 2.7.1.1, 2.7.1.2 | kb|g.24956.CDS.2470 or kb|g.24956.CDS.4028 | -
beta-D-Glucose 6-phosphate ketol-isomerase | beta-D-Glucose 6-phosphate <-> D-fructose-6-phosphate | cytosol_0 | 5.3.1.9 | kb|g.24956.CDS.3486 | -
alpha-D-Glucose 6-phosphate ketol-isomerase | D-glucose-6-phosphate <-> beta-D-Glucose 6-phosphate | cytosol_0 | 5.1.3.15, 5.3.1.9 | kb|g.24956.CDS.3486 | -
2-Phospho-D-glycerate 2,3-phosphomutase | 2-Phospho-D-glycerate <-> 3-Phosphoglycerate | cytosol_0 | 5.4.2.1, 5.4.2.11, 5.4.2.12 | ((kb|g.24956.CDS.977)) or ((kb|g.24956.CDS.3288)) | -
ATP:3-phospho-D-glycerate 1-phosphotransferase | ATP + 3-Phosphoglycerate <-> ADP + 1,3-Bisphospho-D-glycerate | cytosol_0 | 2.7.2.3 | kb|g.24956.CDS.4409 | -
D-Glyceraldehyde-3-phosphate:NAD+ oxidoreductase(phosphorylating) | NAD + Phosphate + Glyceraldehyde3-phosphate <-> NADH + H+ + 1,3-Bisphospho-D-glycerate | cytosol_0 | 1.2.1.12, 1.2.1.59 | kb|g.24956.CDS.3141 | -
3 phospho D glycerate 1 2 phosphomutase | H+ + 1,3-Bisphospho-D-glycerate <-> DPG | cytosol_0 | 5.4.2.1, 5.4.2.4 | kb|g.24956.CDS.3343 or kb|g.24956.CDS.2202 or kb|g.24956.CDS.2599 or kb|g.24956.CDS.4026 or kb|g.24956.CDS.38 or kb|g.24956.CDS.774 | -
D-Glyceraldehyde-3-phosphate:NADP+ oxidoreductase(phosphorylating) | NADPH + H+ + 1,3-Bisphospho-D-glycerate -> NADP + Phosphate + Glyceraldehyde3-phosphate | cytosol_0 | 1.2.1.13, 1.2.1.59 | kb|g.24956.CDS.4366 | -
D glyceraldehyde 3 phosphate aldose ketose isomerase | Glyceraldehyde3-phosphate <-> Glycerone-phosphate | cytosol_0 | 5.3.1.1 | kb|g.24956.CDS.4756 | -
Ethanol:NAD+ oxidoreductase | NAD + Ethanol <-> NADH + H+ + Acetaldehyde | cytosol_0 | 1.1.1.1, 1.1.1.71 | ((kb|g.24956.CDS.2879 or kb|g.24956.CDS.2087)) or ((kb|g.24956.CDS.2087 or kb|g.24956.CDS.2879)) | -
Acetaldehyde:NAD+ oxidoreductase | H2O + NAD + Acetaldehyde -> NADH + Acetate + 2 H+ | cytosol_0 | 1.2.1.3, 1.2.1.5 | kb|g.24956.CDS.2675 | -
Acetate:CoA ligase (AMP-forming) | ATP + CoA + Acetate <-> PPi + AMP + Acetyl-CoA + H+ | cytosol_0 | 6.2.1.1 | kb|g.24956.CDS.1407 | -
alpha-D-Glucose 1-phosphate 1,6-phosphomutase | Glucose-1-phosphate <-> D-glucose-6-phosphate | cytosol_0 | 5.4.2.2, 5.4.2.5 | ((kb|g.24956.CDS.534)) or ((kb|g.24956.CDS.1593)) | -

Genes: kb|g.24956.CDS.594, kb|g.24956.CDS.4322, kb|g.24956.CDS.43, kb|g.24956.CDS.1876, kb|g.24956.CDS.1403, kb|g.24956.CDS.1546, kb|g.24956.CDS.4179, kb|g.24956.CDS.3141, kb|g.24956.CDS.2675, kb|g.24956.CDS.3486, kb|g.24956.CDS.158, kb|g.24956.CDS.4756, kb|g.24956.CDS.1211, kb|g.24956.CDS.2470, kb|g.24956.CDS.4028, kb|g.24956.CDS.4409, kb|g.24956.CDS.977, kb|g.24956.CDS.3288, kb|g.24956.CDS.2879, kb|g.24956.CDS.2087, kb|g.24956.CDS.2247, kb|g.24956.CDS.939, kb|g.24956.CDS.3113, kb|g.24956.CDS.1836, kb|g.24956.CDS.1407, kb|g.24956.CDS.3343, kb|g.24956.CDS.2202, kb|g.24956.CDS.2599, kb|g.24956.CDS.4026, kb|g.24956.CDS.38, kb|g.24956.CDS.774, kb|g.24956.CDS.4366, kb|g.24956.CDS.534, kb|g.24956.CDS.1593